One subsystem of Gut microbiome atlas model msp_0032, a genome-scale metabolic model of Alistipes onderdonkii (metagenomic species pangenome msp_0032): 169 reactions.
The model file names no subsystems; reactions are grouped by the subsystem or pathway that their identifiers have in BiGG, VMH, KEGG or MetaCyc, so a group may be only a fragment of its pathway.

reaction | equation | compartment | EC | gene rule | PMID
t_Cl | Cl- [boundary] <=> Cl- [cytosol] | several | - | - | -
t_Sulfate | Sulfate [boundary] <=> Sulfate [cytosol] | several | - | - | -
t_Cu2+ | Cu2+ [boundary] <=> Cu2+ [cytosol] | several | - | - | -
t_Mg | Mg [boundary] <=> Mg [cytosol] | several | - | - | -
t_Ca2+ | Ca2+ [boundary] <=> Ca2+ [cytosol] | several | - | - | -
t_NH3 | NH3 [boundary] <=> NH3 [cytosol] | several | - | - | -
t_H2O | H2O [boundary] <=> H2O [cytosol] | several | - | - | -
t_Biomass | Biomass [boundary] <=> Biomass [cytosol] | several | - | - | -
t_Butyrate | Butyrate [boundary] <=> Butyrate [cytosol] | several | - | - | -
t_D-Lactate | D-Lactate [boundary] <=> D-Lactate [cytosol] | several | - | - | -
t_Ethanol | Ethanol [boundary] <=> Ethanol [cytosol] | several | - | - | -
t_Formate | Formate [boundary] <=> Formate [cytosol] | several | - | - | -
t_L-Lactate | L-Lactate [boundary] <=> L-Lactate [cytosol] | several | - | - | -
t_Nitrite | Nitrite [boundary] <=> Nitrite [cytosol] | several | - | - | -
t_Phosphate | Phosphate [boundary] <=> Phosphate [cytosol] | several | - | - | -
t_Propionate | Propionate [boundary] <=> Propionate [cytosol] | several | - | - | -
t_O2 | O2 [boundary] <=> O2 [cytosol] | several | - | - | -
t_D-Glucose | D-Glucose [boundary] <=> D-Glucose [cytosol] | several | - | - | -
t_CO2 | CO2 [boundary] <=> CO2 [cytosol] | several | - | - | -
t_Acetate | Acetate [boundary] <=> Acetate [cytosol] | several | - | - | -
t_Succinate | Succinate [boundary] <=> Succinate [cytosol] | several | - | - | -
t_(S,S)-2,3-Butanediol | (S,S)-2,3-Butanediol [boundary] <=> (S,S)-2,3-Butanediol [cytosol] | several | - | - | -
t_H2S | H2S [boundary] <=> H2S [cytosol] | several | - | - | -
t_Fe2 | Fe2+ [boundary] <=> Fe2+ [cytosol] | several | - | - | -
t_fe3 | fe3 [boundary] <=> fe3 [cytosol] | several | - | - | -
t_Acetaldehyde | Acetaldehyde [boundary] <=> Acetaldehyde [cytosol] | several | - | - | -
t_Adenosine | Adenosine [boundary] <=> Adenosine [cytosol] | several | - | - | -
t_AMP | AMP [boundary] <=> AMP [cytosol] | several | - | - | -
t_Amylotriose | Amylotriose [boundary] <=> Amylotriose [cytosol] | several | - | - | -
t_BIOT | BIOT [boundary] <=> BIOT [cytosol] | several | - | - | -
t_Choline | Choline [boundary] <=> Choline [cytosol] | several | - | - | -
t_Cytidine | Cytidine [boundary] <=> Cytidine [cytosol] | several | - | - | -
t_Cytosine | Cytosine [boundary] <=> Cytosine [cytosol] | several | - | - | -
t_DAlanine | D-Alanine [boundary] <=> D-Alanine [cytosol] | several | - | - | -
t_Deoxyadenosine | Deoxyadenosine [boundary] <=> Deoxyadenosine [cytosol] | several | - | - | -
t_Deoxycytidine | Deoxycytidine [boundary] <=> Deoxycytidine [cytosol] | several | - | - | -
t_Deoxyguanosine | Deoxyguanosine [boundary] <=> Deoxyguanosine [cytosol] | several | - | - | -
t_Deoxyinosine | Deoxyinosine [boundary] <=> Deoxyinosine [cytosol] | several | - | - | -
t_Deoxyuridine | Deoxyuridine [boundary] <=> Deoxyuridine [cytosol] | several | - | - | -
t_DRibose | D-Ribose [boundary] <=> D-Ribose [cytosol] | several | - | - | -
t_DSerine | D-Serine [boundary] <=> D-Serine [cytosol] | several | - | - | -
t_GLUM | GLUM [boundary] <=> GLUM [cytosol] | several | - | - | -
t_Glycerol | Glycerol [boundary] <=> Glycerol [cytosol] | several | - | - | -
t_GSH | GSH [boundary] <=> GSH [cytosol] | several | - | - | -
t_Guanine | Guanine [boundary] <=> Guanine [cytosol] | several | - | - | -
t_H2S2O3 | H2S2O3 [boundary] <=> H2S2O3 [cytosol] | several | - | - | -
t_Heme | Heme [boundary] <=> Heme [cytosol] | several | - | - | -
t_Homocysteine | Homocysteine [boundary] <=> Homocysteine [cytosol] | several | - | - | -
t_HYXN | HYXN [boundary] <=> HYXN [cytosol] | several | - | - | -
t_Inosine | Inosine [boundary] <=> Inosine [cytosol] | several | - | - | -
t_LACT | LACT [boundary] <=> LACT [cytosol] | several | - | - | -
t_LAlanine | L-Alanine [boundary] <=> L-Alanine [cytosol] | several | - | - | -
t_LArabinose | L-Arabinose [boundary] <=> L-Arabinose [cytosol] | several | - | - | -
t_LArginine | L-Arginine [boundary] <=> L-Arginine [cytosol] | several | - | - | -
t_LAsparagine | L-Asparagine [boundary] <=> L-Asparagine [cytosol] | several | - | - | -
t_LAspartate | L-Aspartate [boundary] <=> L-Aspartate [cytosol] | several | - | - | -
t_LCysteine | L-Cysteine [boundary] <=> L-Cysteine [cytosol] | several | - | - | -
t_LGlutamate | L-Glutamate [boundary] <=> L-Glutamate [cytosol] | several | - | - | -
t_LGlutamine | L-Glutamine [boundary] <=> L-Glutamine [cytosol] | several | - | - | -
t_LHistidine | L-Histidine [boundary] <=> L-Histidine [cytosol] | several | - | - | -
t_LInositol | L-Inositol [boundary] <=> L-Inositol [cytosol] | several | - | - | -
t_LIsoleucine | L-Isoleucine [boundary] <=> L-Isoleucine [cytosol] | several | - | - | -
t_LLeucine | L-Leucine [boundary] <=> L-Leucine [cytosol] | several | - | - | -
t_LLysine | L-Lysine [boundary] <=> L-Lysine [cytosol] | several | - | - | -
t_LMethionine | L-Methionine [boundary] <=> L-Methionine [cytosol] | several | - | - | -
t_LPhenylalanine | L-Phenylalanine [boundary] <=> L-Phenylalanine [cytosol] | several | - | - | -
t_LThreonine | L-Threonine [boundary] <=> L-Threonine [cytosol] | several | - | - | -
t_LTryptophan | L-Tryptophan [boundary] <=> L-Tryptophan [cytosol] | several | - | - | -
t_LTyrosine | L-Tyrosine [boundary] <=> L-Tyrosine [cytosol] | several | - | - | -
t_LValine | L-Valine [boundary] <=> L-Valine [cytosol] | several | - | - | -
t_Maltose | Maltose [boundary] <=> Maltose [cytosol] | several | - | - | -
t_Niacin | Niacin [boundary] <=> Niacin [cytosol] | several | - | - | -
t_Ornithine | Ornithine [boundary] <=> Ornithine [cytosol] | several | - | - | -
t_PPi | PPi [boundary] <=> PPi [cytosol] | several | - | - | -
t_Pyridoxol | Pyridoxol [boundary] <=> Pyridoxol [cytosol] | several | - | - | -
t_XAN | XAN [boundary] <=> XAN [cytosol] | several | - | - | -
t_(R)3Hydroxybutanoate | (R)-3-Hydroxybutanoate [boundary] <=> (R)-3-Hydroxybutanoate [cytosol] | several | - | - | -
t_1,3Propanediol | 1,3-Propanediol [boundary] <=> 1,3-Propanediol [cytosol] | several | - | - | -
t_5Deoxyadenosine | 5'-Deoxyadenosine [boundary] <=> 5'-Deoxyadenosine [cytosol] | several | - | - | -
t_Acetoacetate | Acetoacetate [boundary] <=> Acetoacetate [cytosol] | several | - | - | -
t_BET | BET [boundary] <=> BET [cytosol] | several | - | - | -
t_Calomide | Calomide [boundary] <=> Calomide [cytosol] | several | - | - | -
t_Carnosine | Carnosine [boundary] <=> Carnosine [cytosol] | several | - | - | -
t_Cbl | Cbl [boundary] <=> Cbl [cytosol] | several | - | - | -
t_Citrate | Citrate [boundary] <=> Citrate [cytosol] | several | - | - | -
t_CysGly | Cys-Gly [boundary] <=> Cys-Gly [cytosol] | several | - | - | -
t_Glycine | Glycine [boundary] <=> Glycine [cytosol] | several | - | - | -
t_Glycolaldehyde | Glycolaldehyde [boundary] <=> Glycolaldehyde [cytosol] | several | - | - | -
t_LProline | L-Proline [boundary] <=> L-Proline [cytosol] | several | - | - | -
t_Maltohexaose | Maltohexaose [boundary] <=> Maltohexaose [cytosol] | several | - | - | -
t_Methanol | Methanol [boundary] <=> Methanol [cytosol] | several | - | - | -
t_NAcetylDglucosamine | N-Acetyl-D-glucosamine [boundary] <=> N-Acetyl-D-glucosamine [cytosol] | several | - | - | -
t_Putrescine | Putrescine [boundary] <=> Putrescine [cytosol] | several | - | - | -
t_Pyridoxal | Pyridoxal [boundary] <=> Pyridoxal [cytosol] | several | - | - | -
t_Riboflavin | Riboflavin [boundary] <=> Riboflavin [cytosol] | several | - | - | -
t_Salicin | Salicin [boundary] <=> Salicin [cytosol] | several | - | - | -
t_Sorbitol | Sorbitol [boundary] <=> Sorbitol [cytosol] | several | - | - | -
t_Spermidine | Spermidine [boundary] <=> Spermidine [cytosol] | several | - | - | -
t_Sucrose | Sucrose [boundary] <=> Sucrose [cytosol] | several | - | - | -
t_Taurine | Taurine [boundary] <=> Taurine [cytosol] | several | - | - | -
t_Thiamin | Thiamin [boundary] <=> Thiamin [cytosol] | several | - | - | -
t_Thyminose | Thyminose [boundary] <=> Thyminose [cytosol] | several | - | - | -
t_TRHL | TRHL [boundary] <=> TRHL [cytosol] | several | - | - | -
t_Uracil | Uracil [boundary] <=> Uracil [cytosol] | several | - | - | -
t_Uridine | Uridine [boundary] <=> Uridine [cytosol] | several | - | - | -
t_Ursin | Ursin [boundary] <=> Ursin [cytosol] | several | - | - | -
t_Mn2+ | Mn2+ [boundary] <=> Mn2+ [cytosol] | several | - | - | -
t_Formaldehyde | Formaldehyde [boundary] <=> Formaldehyde [cytosol] | several | - | - | -
t_Fumarate | Fumarate [boundary] <=> Fumarate [cytosol] | several | - | - | -
t_Oxidized glutathione | Oxidized glutathione [boundary] <=> Oxidized glutathione [cytosol] | several | - | - | -
t_Adenine | Adenine [boundary] <=> Adenine [cytosol] | several | - | - | -
t_Nicotinamide | Nicotinamide [boundary] <=> Nicotinamide [cytosol] | several | - | - | -
t_4-Hydroxybenzoate | 4-Hydroxybenzoate [boundary] <=> 4-Hydroxybenzoate [cytosol] | several | - | - | -
t_Co2+ | Co2+ [boundary] <=> Co2+ [cytosol] | several | - | - | -
t_D-Arabinose | D-Arabinose [boundary] <=> D-Arabinose [cytosol] | several | - | - | -
t_D-Glutamate | D-Glutamate [boundary] <=> D-Glutamate [cytosol] | several | - | - | -
t_Chorismate | Chorismate [boundary] <=> Chorismate [cytosol] | several | - | - | -
t_Folate | Folate [boundary] <=> Folate [cytosol] | several | - | - | -
t_N-Acetyl-D-mannosamine | N-Acetyl-D-mannosamine [boundary] <=> N-Acetyl-D-mannosamine [cytosol] | several | - | - | -
t_Siroheme | Siroheme [boundary] <=> Siroheme [cytosol] | several | - | - | -
t_Selenate | Selenate [boundary] <=> Selenate [cytosol] | several | - | - | -
t_Menaquinone 7 | Menaquinone 7 [boundary] <=> Menaquinone 7 [cytosol] | several | - | - | -
NADH dehydrogenase (menaquinone-7 & 4 protons) | NADH [cytosol] + 5 H+ [cytosol] + Menaquinone 7 [cytosol] => NAD [cytosol] + mql7 [cytosol] + 4 H+ [extracellularC] | several | 1.6.5.3 | - | -
NADH dehydrogenase (Menaquinone 7 & 2 protons) | NADH [cytosol] + 3 H+ [cytosol] + Menaquinone 7 [cytosol] => NAD [cytosol] + mql7 [cytosol] + 2 H+ [extracellularC] | several | - | - | -
t_2-Demethylmenaquinone 8 | 2-Demethylmenaquinone 8 [boundary] <=> 2-Demethylmenaquinone 8 [cytosol] | several | - | - | -
NADH dehydrogenase (demethylmenaquinone-8 & 3 protons) (periplasm) | NADH [cytosol] + 2-Demethylmenaquinone 8 [cytosol] + H+ [extracellularC] => NAD [cytosol] + 2-Demethylmenaquinol 8 [cytosol] | several | 1.6.5.3 | - | -
NADH dehydrogenase (demethylmenaquinone-8 & 2.8 protons) | NADH [cytosol] + 3.8 H+ [cytosol] + 2-Demethylmenaquinone 8 [cytosol] => NAD [cytosol] + 2-Demethylmenaquinol 8 [cytosol] + 2.8 H+ [extracellularC] | several | 1.6.5.3 | - | -
t_Menaquinone 8 | Menaquinone 8 [boundary] <=> Menaquinone 8 [cytosol] | several | - | - | -
NADH dehydrogenase (menaquinone-8 & 3 protons) (periplasm) | NADH [cytosol] + 4 H+ [cytosol] + Menaquinone 8 [cytosol] => NAD [cytosol] + Menaquinol 8 [cytosol] + 3 H+ [extracellularC] | several | 1.6.5.3 | - | -
NADH dehydrogenase (menaquinone-8 & 2 protons) | NADH [cytosol] + 3 H+ [cytosol] + Menaquinone 8 [cytosol] => NAD [cytosol] + Menaquinol 8 [cytosol] + 2 H+ [extracellularC] | several | 1.6.5.3 | - | -
t_Ubiquinone-8 | Ubiquinone-8 [boundary] <=> Ubiquinone-8 [cytosol] | several | - | - | -
t_2-Oxobutyrate | 2-Oxobutyrate [boundary] <=> 2-Oxobutyrate [cytosol] | several | - | - | -
t_3MOP | 3MOP [boundary] <=> 3MOP [cytosol] | several | - | - | -
t_ABEE | ABEE [boundary] <=> ABEE [cytosol] | several | - | - | -
t_Neu5Ac | Neu5Ac [boundary] <=> Neu5Ac [cytosol] | several | - | - | -
t_Glycerol-3-phosphate | Glycerol-3-phosphate [boundary] <=> Glycerol-3-phosphate [cytosol] | several | - | - | -
t_H+ | H+ [boundary] <=> H+ [cytosol] | several | - | - | -
t_indol | indol [boundary] <=> indol [cytosol] | several | - | - | -
t_Nicotinamide ribonucleotide | Nicotinamide ribonucleotide [boundary] <=> Nicotinamide ribonucleotide [cytosol] | several | - | - | -
t_PAN | PAN [boundary] <=> PAN [cytosol] | several | - | - | -
t_Pyridoxal phosphate | Pyridoxal phosphate [boundary] <=> Pyridoxal phosphate [cytosol] | several | - | - | -
t_Zn2+ | Zn2+ [boundary] <=> Zn2+ [cytosol] | several | - | - | -
t_1,2-Diacyl-sn-glycerol dioctadecanoyl | 1,2-Diacyl-sn-glycerol dioctadecanoyl [boundary] <=> 1,2-Diacyl-sn-glycerol dioctadecanoyl [cytosol] | several | - | - | -
t_meso-2,6-Diaminopimelate | meso-2,6-Diaminopimelate [boundary] <=> meso-2,6-Diaminopimelate [cytosol] | several | - | - | -
t_L-Serine | L-Serine [boundary] <=> L-Serine [cytosol] | several | - | - | -
t_D-Fructose | D-Fructose [boundary] <=> D-Fructose [cytosol] | several | - | - | -
t_D-Mannose | D-Mannose [boundary] <=> D-Mannose [cytosol] | several | - | - | -
t_Cholesterol | Cholesterol [boundary] <=> Cholesterol [cytosol] | several | - | - | -
t_Arachidonate | Arachidonate [boundary] <=> Arachidonate [cytosol] | several | - | - | -
t_D-Mannitol | D-Mannitol [boundary] <=> D-Mannitol [cytosol] | several | - | - | -
t_L-Rhamnose | L-Rhamnose [boundary] <=> L-Rhamnose [cytosol] | several | - | - | -
t_beta D-Galactose | beta D-Galactose [boundary] <=> beta D-Galactose [cytosol] | several | - | - | -
t_L-Fucose | L-Fucose [boundary] <=> L-Fucose [cytosol] | several | - | - | -
t_Arabinan | Arabinan [boundary] <=> Arabinan [cytosol] | several | - | - | -
t_Starch | Starch [boundary] <=> Starch [cytosol] | several | - | - | -
t_octanoate | octanoate [boundary] <=> octanoate [cytosol] | several | - | - | -
t_Melibiose | Melibiose [boundary] <=> Melibiose [cytosol] | several | - | - | -
t_Linolenate | Linolenate [boundary] <=> Linolenate [cytosol] | several | - | - | -
t_Amylose | Amylose [boundary] <=> Amylose [cytosol] | several | - | - | -
t_Linoleate | Linoleate [boundary] <=> Linoleate [cytosol] | several | - | - | -
t_Raffinose_Melitose | Melitose [boundary] <=> Melitose [cytosol] | several | - | - | -
t_Isovaleric_acid | Isovaleric acid [boundary] <=> Isovaleric acid [cytosol] | several | - | - | -
t_H2O2 | H2O2 [boundary] <=> H2O2 [cytosol] | several | - | - | -
NADH dehydrogenase (ubiquinone-8 & 3 protons) (periplasm) | NADH [cytosol] + 4 H+ [cytosol] + Ubiquinone-8 [cytosol] => NAD [cytosol] + Ubiquinol-8 [cytosol] + 3 H+ [extracellularC] | several | 1.6.5.3 | - | -
NADH:ubiquinone oxidoreductase | QH2 [cytosol] => Q [cytosol] + 2 H+ [extracellularC] | several | 1.6.5.3, 1.6.99.3 | - | -
NADH dehydrogenase (ubiquinone-8 & 4 protons) | NADH [cytosol] + 5 H+ [cytosol] + Ubiquinone-8 [cytosol] => NAD [cytosol] + Ubiquinol-8 [cytosol] + 4 H+ [extracellularC] | several | 1.6.5.3 | - | -
NADH dehydrogenase (methylmenaquinone-7 & 4 protons) | NADH [cytosol] + 5 H+ [cytosol] + methylmenaquinone 7 [cytosol] => NAD [cytosol] + methymenaquinol 7 [cytosol] + 4 H+ [extracellularC] | several | 1.6.5.3 | - | -
NADH dehydrogenase (ubiquinone-8 & 3.5 protons) | NADH [cytosol] + 4.5 H+ [cytosol] + Ubiquinone-8 [cytosol] => NAD [cytosol] + Ubiquinol-8 [cytosol] + 3.5 H+ [extracellularC] | several | 1.6.5.3 | - | -
t_Sulfite | Sulfite [boundary] <=> Sulfite [cytosol] | several | - | - | -

Subsystem: Transport